Pathway: Biosynthesis of amino acids - Alteromonas sp. D210916BOD_24
KEGG pathway altd01230
Organism: Alteromonas sp. D210916BOD_24 (Prokaryotes > Bacteria > other Gammaproteobacteria > Alteromonas)
Genes are placed on KEGG's reference pathway by orthology. The organism may not use every step.
Only part of this genome's gene assignments is listed here.
Class: Pathway map

[Valine/isoleucine biosynthesis, pyruvate => valine / 2-oxobutanoate => isoleucine (module M00019, complete in this genome)]
(1) Pyruvate => (S)-2-Acetolactate. (S)-2-Acetolactate + CO2 <=> 2 Pyruvate (R00226, EC 2.2.1.6). Catalysed by acetolactate synthase I/III small subunit: ilvN (D210916_01660).
(2) (S)-2-Acetolactate <=> 3-Hydroxy-3-methyl-2-oxobutanoic acid (R05071, EC 1.1.1.86). Catalysed by ketol-acid reductoisomerase: ilvC (D210916_31960).
(3) 3-Hydroxy-3-methyl-2-oxobutanoic acid => (R)-2,3-Dihydroxy-3-methylbutanoate. (R)-2,3-Dihydroxy-3-methylbutanoate + NADP+ <=> 3-Hydroxy-3-methyl-2-oxobutanoic acid + NADPH + H+ (R04440, EC 1.1.1.86). Catalysed by ketol-acid reductoisomerase: ilvC.
* Alternative to steps 2-3: (S)-2-Acetolactate => (R)-2,3-Dihydroxy-3-methylbutanoate. (R)-2,3-Dihydroxy-3-methylbutanoate + NADP+ <=> (S)-2-Acetolactate + NADPH + H+ (R04439, EC 1.1.1.86). Catalysed by ketol-acid reductoisomerase: ilvC.
(4) (R)-2,3-Dihydroxy-3-methylbutanoate => 3-Methyl-2-oxobutanoic acid. (R)-2,3-Dihydroxy-3-methylbutanoate <=> 3-Methyl-2-oxobutanoic acid + H2O (R04441, EC 4.2.1.9). Catalysed by dihydroxy-acid dehydratase: ilvD (D210916_31910).
(5) 3-Methyl-2-oxobutanoic acid <=> L-Valine. Reaction R01214.
(6) New starting compound: 2-Oxobutanoate => (S)-2-Aceto-2-hydroxybutanoate. Pyruvate + 2-Oxobutanoate <=> (S)-2-Aceto-2-hydroxybutanoate + CO2 (R08648, EC 2.2.1.6). Catalysed by acetolactate synthase I/III small subunit: ilvN.
(7) (S)-2-Aceto-2-hydroxybutanoate <=> (R)-3-Hydroxy-3-methyl-2-oxopentanoate (R05069, EC 1.1.1.86). Catalysed by ketol-acid reductoisomerase: ilvC.
(8) (R)-3-Hydroxy-3-methyl-2-oxopentanoate => (R)-2,3-Dihydroxy-3-methylpentanoate. (R)-2,3-Dihydroxy-3-methylpentanoate + NADP+ <=> (R)-3-Hydroxy-3-methyl-2-oxopentanoate + NADPH + H+ (R05068, EC 1.1.1.86). Catalysed by ketol-acid reductoisomerase: ilvC.
(9) (R)-2,3-Dihydroxy-3-methylpentanoate => (S)-3-Methyl-2-oxopentanoic acid. (R)-2,3-Dihydroxy-3-methylpentanoate <=> (S)-3-Methyl-2-oxopentanoic acid + H2O (R05070, EC 4.2.1.9). Catalysed by dihydroxy-acid dehydratase: ilvD.
(10) (S)-3-Methyl-2-oxopentanoic acid <=> L-Isoleucine. Reaction R02199.

[Histidine biosynthesis, PRPP => histidine (module M00026, complete in this genome)]
(1) 5-Phospho-alpha-D-ribose 1-diphosphate => 1-(5-Phospho-D-ribosyl)-ATP. 1-(5-Phospho-D-ribosyl)-ATP + Diphosphate <=> ATP + 5-Phospho-alpha-D-ribose 1-diphosphate (R01071, EC 2.4.2.17). Catalysed by ATP phosphoribosyltransferase: hisG (D210916_09890).
(2) 1-(5-Phospho-D-ribosyl)-ATP => Phosphoribosyl-AMP. 1-(5-Phospho-D-ribosyl)-ATP + H2O <=> Phosphoribosyl-AMP + Diphosphate (R04035, EC 3.6.1.31). Catalysed by phosphoribosyl-AMP cyclohydrolase / phosphoribosyl-ATP pyrophosphohydrolase: hisIE (D210916_09820).
(3) Phosphoribosyl-AMP => 5-(5-Phospho-D-ribosylaminoformimino)-1-(5-phosphoribosyl)-imidazole-4-carboxamide. Phosphoribosyl-AMP + H2O <=> 5-(5-Phospho-D-ribosylaminoformimino)-1-(5-phosphoribosyl)-imidazole-4-carboxamide (R04037, EC 3.5.4.19). Catalysed by phosphoribosyl-AMP cyclohydrolase / phosphoribosyl-ATP pyrophosphohydrolase: hisIE.
(4) 5-(5-Phospho-D-ribosylaminoformimino)-1-(5-phosphoribosyl)-imidazole-4-carboxamide => N-(5'-Phospho-D-1'-ribulosylformimino)-5-amino-1-(5''-phospho-D-ribosyl)-4-imidazolecarboxamide. Reaction R04640.
(5) N-(5'-Phospho-D-1'-ribulosylformimino)-5-amino-1-(5''-phospho-D-ribosyl)-4-imidazolecarboxamide => D-erythro-1-(Imidazol-4-yl)glycerol 3-phosphate. N-(5'-Phospho-D-1'-ribulosylformimino)-5-amino-1-(5''-phospho-D-ribosyl)-4-imidazolecarboxamide + L-Glutamine <=> D-erythro-1-(Imidazol-4-yl)glycerol 3-phosphate + 1-(5'-Phosphoribosyl)-5-amino-4-imidazolecarboxamide + L-Glutamate (R04558, EC 4.3.2.10). Catalysed by imidazole glycerol-phosphate synthase subunit HisF: hisF (D210916_09830), wbuZ (D210916_22980); imidazole glycerol-phosphate synthase subunit HisH: hisH_1 (D210916_09850), hisH_2 (D210916_22990).
(6) D-erythro-1-(Imidazol-4-yl)glycerol 3-phosphate => 3-(Imidazol-4-yl)-2-oxopropyl phosphate. D-erythro-1-(Imidazol-4-yl)glycerol 3-phosphate <=> 3-(Imidazol-4-yl)-2-oxopropyl phosphate + H2O (R03457, EC 4.2.1.19). Catalysed by imidazoleglycerol-phosphate dehydratase / histidinol-phosphatase: hisB (D210916_09860).
(7) 3-(Imidazol-4-yl)-2-oxopropyl phosphate => L-Histidinol phosphate. L-Histidinol phosphate + 2-Oxoglutarate <=> 3-(Imidazol-4-yl)-2-oxopropyl phosphate + L-Glutamate (R03243, EC 2.6.1.9). Catalysed by histidinol-phosphate aminotransferase: hisC_1 (D210916_09870), hisC_2 (D210916_25800).
(8) L-Histidinol phosphate => L-Histidinol. L-Histidinol phosphate + H2O <=> L-Histidinol + Orthophosphate (R03013, EC 3.1.3.15). Catalysed by imidazoleglycerol-phosphate dehydratase / histidinol-phosphatase: hisB.
(9) L-Histidinol => L-Histidinal. L-Histidinol + NAD+ <=> L-Histidinal + NADH + H+ (R03012, EC 1.1.1.23). Catalysed by histidinol dehydrogenase: hisD (D210916_09880).
(10) L-Histidinal => L-Histidine. L-Histidinal + H2O + NAD+ <=> L-Histidine + NADH + H+ (R01163, EC 1.1.1.23). Catalysed by histidinol dehydrogenase: hisD.

[Lysine biosynthesis, succinyl-DAP pathway, aspartate => lysine (module M00016, complete in this genome)]
(1) L-Aspartate => 4-Phospho-L-aspartate. ATP + L-Aspartate <=> ADP + 4-Phospho-L-aspartate (R00480, EC 2.7.2.4). Catalysed by aspartate kinase: lysC (D210916_03870); bifunctional aspartokinase / homoserine dehydrogenase 1: thrA (D210916_24280).
(2) 4-Phospho-L-aspartate => L-Aspartate 4-semialdehyde. Reaction R02291.
(3) L-Aspartate 4-semialdehyde => (2S,4S)-4-Hydroxy-2,3,4,5-tetrahydrodipicolinate. Reaction R10147.
(4) (2S,4S)-4-Hydroxy-2,3,4,5-tetrahydrodipicolinate => 2,3,4,5-Tetrahydrodipicolinate. 2,3,4,5-Tetrahydrodipicolinate + NAD+ + H2O <=> (2S,4S)-4-Hydroxy-2,3,4,5-tetrahydrodipicolinate + NADH + H+ (R04198, EC 1.17.1.8). Catalysed by 4-hydroxy-tetrahydrodipicolinate reductase: dapB (D210916_19490). Alternatively: 2,3,4,5-Tetrahydrodipicolinate + NADP+ + H2O <=> (2S,4S)-4-Hydroxy-2,3,4,5-tetrahydrodipicolinate + NADPH + H+ (R04199, EC 1.17.1.8). Catalysed by 4-hydroxy-tetrahydrodipicolinate reductase: dapB.
(5) 2,3,4,5-Tetrahydrodipicolinate => N-Succinyl-2-L-amino-6-oxoheptanedioate. Succinyl-CoA + 2,3,4,5-Tetrahydrodipicolinate + H2O <=> CoA + N-Succinyl-2-L-amino-6-oxoheptanedioate (R04365, EC 2.3.1.117). Catalysed by 2,3,4,5-tetrahydropyridine-2,6-dicarboxylate N-succinyltransferase: dapD (D210916_23790).
(6) N-Succinyl-2-L-amino-6-oxoheptanedioate => N-Succinyl-LL-2,6-diaminoheptanedioate. Reaction R04475.
(7) N-Succinyl-LL-2,6-diaminoheptanedioate => LL-2,6-Diaminoheptanedioate. N-Succinyl-LL-2,6-diaminoheptanedioate + H2O <=> Succinate + LL-2,6-Diaminoheptanedioate (R02734, EC 3.5.1.18). Catalysed by succinyl-diaminopimelate desuccinylase: dapE_1 (D210916_08790), dapE_2 (D210916_18660).
(8) LL-2,6-Diaminoheptanedioate <=> meso-2,6-Diaminoheptanedioate (R02735, EC 5.1.1.7). Catalysed by diaminopimelate epimerase: dapF (D210916_34360).
(9) meso-2,6-Diaminoheptanedioate => L-Lysine. meso-2,6-Diaminoheptanedioate <=> L-Lysine + CO2 (R00451, EC 4.1.1.20). Catalysed by diaminopimelate decarboxylase: lysA (D210916_34370).

[Glycolysis, core module involving three-carbon compounds (module M00002, complete in this genome)]
(1) Glycerone phosphate <=> D-Glyceraldehyde 3-phosphate. D-Glyceraldehyde 3-phosphate <=> Glycerone phosphate (R01015, EC 5.3.1.1). Catalysed by triosephosphate isomerase (TIM): tpiA (D210916_13640).
(2) D-Glyceraldehyde 3-phosphate <=> 3-Phospho-D-glyceroyl phosphate. D-Glyceraldehyde 3-phosphate + Orthophosphate + NAD+ <=> 3-Phospho-D-glyceroyl phosphate + NADH + H+ (R01061, EC 1.2.1.12). Catalysed by glyceraldehyde 3-phosphate dehydrogenase (phosphorylating): D210916_11760.
(3) 3-Phospho-D-glyceroyl phosphate <=> 3-Phospho-D-glycerate. ATP + 3-Phospho-D-glycerate <=> ADP + 3-Phospho-D-glyceroyl phosphate (R01512, EC 2.7.2.3). Catalysed by phosphoglycerate kinase: D210916_04870.
(4) 3-Phospho-D-glycerate <=> 2-Phospho-D-glycerate. 2-Phospho-D-glycerate <=> 3-Phospho-D-glycerate (R01518, EC 5.4.2.11). Catalysed by 2,3-bisphosphoglycerate-dependent phosphoglycerate mutase: gpmA (D210916_00020).
(5) 2-Phospho-D-glycerate <=> Phosphoenolpyruvate. 2-Phospho-D-glycerate <=> Phosphoenolpyruvate + H2O (R00658, EC 4.2.1.11). Catalysed by enolase 1/2/3: eno (D210916_05790).
(6) Phosphoenolpyruvate => Pyruvate. ATP + Pyruvate <=> ADP + Phosphoenolpyruvate (R00200, EC 2.7.1.40). Catalysed by pyruvate kinase: pyk (D210916_11590).

[Shikimate pathway, phosphoenolpyruvate + erythrose-4P => chorismate (module M00022, complete in this genome)]
(1) Phosphoenolpyruvate + D-Erythrose 4-phosphate => 2-Dehydro-3-deoxy-D-arabino-heptonate 7-phosphate. Reaction R01826.
(2) 2-Dehydro-3-deoxy-D-arabino-heptonate 7-phosphate => 3-Dehydroquinate. 2-Dehydro-3-deoxy-D-arabino-heptonate 7-phosphate <=> 3-Dehydroquinate + Orthophosphate (R03083, EC 4.2.3.4). Catalysed by 3-dehydroquinate synthase: aroB (D210916_01090).
(3) 3-Dehydroquinate => 3-Dehydroshikimate. 3-Dehydroquinate <=> 3-Dehydroshikimate + H2O (R03084, EC 4.2.1.10). Catalysed by 3-dehydroquinate dehydratase II: aroQ (D210916_30970).
(4) 3-Dehydroshikimate => Shikimate. Reaction R02413.
(5) Shikimate => Shikimate 3-phosphate. ATP + Shikimate <=> ADP + Shikimate 3-phosphate (R02412, EC 2.7.1.71). Catalysed by shikimate kinase: aroK (D210916_01100).
(6) Shikimate 3-phosphate => 5-O-(1-Carboxyvinyl)-3-phosphoshikimate. Phosphoenolpyruvate + Shikimate 3-phosphate <=> Orthophosphate + 5-O-(1-Carboxyvinyl)-3-phosphoshikimate (R03460, EC 2.5.1.19). Catalysed by 3-phosphoshikimate 1-carboxyvinyltransferase: aroA (D210916_16000).
(7) 5-O-(1-Carboxyvinyl)-3-phosphoshikimate => Chorismate. 5-O-(1-Carboxyvinyl)-3-phosphoshikimate <=> Chorismate + Orthophosphate (R01714, EC 4.2.3.5). Catalysed by chorismate synthase: aroC (D210916_21590).

[Pentose phosphate pathway, non-oxidative phase, fructose-6P => ribose-5P (module M00007, complete in this genome)]
(1) D-Fructose 6-phosphate + D-Glyceraldehyde 3-phosphate <=> D-Erythrose 4-phosphate + D-Xylulose 5-phosphate (R01067, EC 2.2.1.1). Catalysed by transketolase: tkt_1 (D210916_04850), tkt_2 (D210916_26280).
(2) D-Erythrose 4-phosphate + D-Fructose 6-phosphate <=> Sedoheptulose 7-phosphate + D-Glyceraldehyde 3-phosphate. Sedoheptulose 7-phosphate + D-Glyceraldehyde 3-phosphate <=> D-Erythrose 4-phosphate + D-Fructose 6-phosphate (R08575, EC 2.2.1.2). Catalysed by transaldolase: tal (D210916_24220).
(3) Sedoheptulose 7-phosphate + D-Glyceraldehyde 3-phosphate <=> D-Ribose 5-phosphate + D-Xylulose 5-phosphate (R01641, EC 2.2.1.1). Catalysed by transketolase: tkt_1, tkt_2.
(4) D-Xylulose 5-phosphate <=> D-Ribulose 5-phosphate. Reaction R01529.
(5) D-Ribulose 5-phosphate <=> D-Ribose 5-phosphate. D-Ribose 5-phosphate <=> D-Ribulose 5-phosphate (R01056, EC 5.3.1.6). Catalysed by ribose 5-phosphate isomerase A: rpiA (D210916_06750).

[Citrate cycle, first carbon oxidation, oxaloacetate => 2-oxoglutarate (module M00010, complete in this genome)]
(1) Oxaloacetate + Acetyl-CoA => Citrate. Citrate + CoA <=> Acetyl-CoA + H2O + Oxaloacetate (R00351, EC 2.3.3.1, 2.3.3.5). Catalysed by citrate synthase: D210916_22660; 2-methylcitrate synthase: prpC (D210916_24670).
(2) Citrate => Isocitrate. Citrate <=> cis-Aconitate + H2O (R01325, EC 4.2.1.3). Catalysed by aconitate hydratase A / 2-methylisocitrate dehydratase: acnA (D210916_00040). Then: Isocitrate <=> cis-Aconitate + H2O (R01900, EC 4.2.1.3). Catalysed by aconitate hydratase A / 2-methylisocitrate dehydratase: acnA. Alternatively: Citrate <=> Isocitrate (R01324, EC 4.2.1.3). Catalysed by aconitate hydratase A / 2-methylisocitrate dehydratase: acnA.
(3) Isocitrate => 2-Oxoglutarate. Reaction R01899 then R00268 or R00267 or R00709.

[Threonine biosynthesis, aspartate => homoserine => threonine (module M00018, partly present)]
(1) L-Aspartate => 4-Phospho-L-aspartate. Reaction R00480 (lysC, thrA), as in step 1 of module M00016.
(2) 4-Phospho-L-aspartate => L-Aspartate 4-semialdehyde. Reaction R02291.
(3) L-Aspartate 4-semialdehyde => L-Homoserine. L-Homoserine + NAD+ <=> L-Aspartate 4-semialdehyde + NADH + H+ (R01773, EC 1.1.1.3). Catalysed by bifunctional aspartokinase / homoserine dehydrogenase 1: thrA. Alternatively: L-Homoserine + NADP+ <=> L-Aspartate 4-semialdehyde + NADPH + H+ (R01775, EC 1.1.1.3). Catalysed by bifunctional aspartokinase / homoserine dehydrogenase 1: thrA.
(4) L-Homoserine => O-Phospho-L-homoserine. ATP + L-Homoserine <=> ADP + O-Phospho-L-homoserine (R01771, EC 2.7.1.39). Catalysed by homoserine kinase: thrB (D210916_24270).
(5) O-Phospho-L-homoserine => L-Threonine. O-Phospho-L-homoserine + H2O <=> L-Threonine + Orthophosphate (R01466, EC 4.2.3.1). Catalysed by threonine synthase: thrC (D210916_24260).

[Phenylalanine biosynthesis, chorismate => phenylpyruvate => phenylalanine (module M00024, partly present)]
(1) Chorismate <=> Prephenate (R01715, EC 5.4.99.5). Catalysed by chorismate mutase / prephenate dehydratase: pheA (D210916_20720); chorismate mutase / prephenate dehydrogenase: tyrA (D210916_20750).
(2) Prephenate => Phenylpyruvate. Prephenate <=> Phenylpyruvate + H2O + CO2 (R01373, EC 4.2.1.51). Catalysed by chorismate mutase / prephenate dehydratase: pheA.
(3) Phenylpyruvate => L-Phenylalanine. L-Phenylalanine + 2-Oxoglutarate <=> Phenylpyruvate + L-Glutamate (R00694, EC 2.6.1.9). Catalysed by histidinol-phosphate aminotransferase: hisC_1, hisC_2.

[Tyrosine biosynthesis, chorismate => HPP => tyrosine (module M00025, partly present)]
(1) Chorismate => Prephenate. Reaction R01715 (pheA, tyrA), as in step 1 of module M00024.
(2) Prephenate => 3-(4-Hydroxyphenyl)pyruvate. Prephenate + NAD+ <=> 3-(4-Hydroxyphenyl)pyruvate + CO2 + NADH + H+ (R01728, EC 1.3.1.12). Catalysed by chorismate mutase / prephenate dehydrogenase: tyrA.
(3) 3-(4-Hydroxyphenyl)pyruvate => L-Tyrosine. L-Tyrosine + 2-Oxoglutarate <=> 3-(4-Hydroxyphenyl)pyruvate + L-Glutamate (R00734, EC 2.6.1.9). Catalysed by histidinol-phosphate aminotransferase: hisC_1, hisC_2.

[Ornithine biosynthesis, glutamate => ornithine (module M00028, partly present)]
(1) L-Glutamate => N-Acetyl-L-glutamate. Acetyl-CoA + L-Glutamate <=> CoA + N-Acetyl-L-glutamate (R00259, EC 2.3.1.1). Catalysed by amino-acid N-acetyltransferase: argA (D210916_01290).
(2) N-Acetyl-L-glutamate => N-Acetyl-L-glutamate 5-phosphate. ATP + N-Acetyl-L-glutamate <=> ADP + N-Acetyl-L-glutamate 5-phosphate (R02649, EC 2.7.2.8). Catalysed by acetylglutamate kinase: argB (D210916_01330).
(3) N-Acetyl-L-glutamate 5-phosphate => N-Acetyl-L-glutamate 5-semialdehyde. N-Acetyl-L-glutamate 5-semialdehyde + Orthophosphate + NADP+ <=> N-Acetyl-L-glutamate 5-phosphate + NADPH + H+ (R03443, EC 1.2.1.38). Catalysed by N-acetyl-gamma-glutamyl-phosphate reductase: argC (D210916_01340).
(4) N-Acetyl-L-glutamate 5-semialdehyde => N-Acetylornithine. Reaction R02283.
(5) N-Acetylornithine => L-Ornithine. Reaction R00669 or R02282.

[Isoleucine biosynthesis, pyruvate => 2-oxobutanoate (module M00535, partly present)]
(1) Pyruvate => (R)-2-Methylmalate. Reaction R07399.
(2) (R)-2-Methylmalate => 2-Methylmaleate. (R)-2-Methylmalate <=> 2-Methylmaleate + H2O (R03896, EC 4.2.1.35). Catalysed by 3-isopropylmalate/(R)-2-methylmalate dehydratase large subunit: leuC_1 (D210916_05730), leuC_2 (D210916_22680), leuC_3 (D210916_28100); 3-isopropylmalate/(R)-2-methylmalate dehydratase small subunit: leuD_1 (D210916_05720), leuD_2 (D210916_22690), leuD_3 (D210916_28090).
(3) 2-Methylmaleate => D-erythro-3-Methylmalate. 2-Methylmaleate + H2O <=> D-erythro-3-Methylmalate (R03898, EC 4.2.1.35). Catalysed by 3-isopropylmalate/(R)-2-methylmalate dehydratase large subunit: leuC_1, leuC_2, leuC_3; 3-isopropylmalate/(R)-2-methylmalate dehydratase small subunit: leuD_1, leuD_2, leuD_3.
(4) D-erythro-3-Methylmalate => 2-Oxobutanoate. 2-Oxobutanoate + CO2 + NADH + H+ <=> D-erythro-3-Methylmalate + NAD+ (R00994, EC 1.1.1.85). Catalysed by 3-isopropylmalate dehydrogenase: leuB (D210916_05740).

[Serine biosynthesis, glycerate-3P => serine (module M00020, partly present)]
(1) 3-Phospho-D-glycerate <=> 3-Phosphonooxypyruvate. Reaction R01513.
(2) 3-Phosphonooxypyruvate <=> O-Phospho-L-serine. O-Phospho-L-serine + 2-Oxoglutarate <=> 3-Phosphonooxypyruvate + L-Glutamate (R04173, EC 2.6.1.52). Catalysed by phosphoserine aminotransferase: serC (D210916_16010).
(3) O-Phospho-L-serine => L-Serine. O-Phospho-L-serine + H2O <=> L-Serine + Orthophosphate (R00582, EC 3.1.3.3). Catalysed by phosphoserine phosphatase: serB (D210916_09210).

[Proline biosynthesis, glutamate => proline (module M00015, partly present)]
(1) L-Glutamate => L-Glutamyl 5-phosphate. ATP + L-Glutamate <=> ADP + L-Glutamyl 5-phosphate (R00239, EC 2.7.2.11). Catalysed by glutamate 5-kinase: proB_1 (D210916_13760), proB_2 (D210916_32060).
(2) L-Glutamyl 5-phosphate => L-Glutamate 5-semialdehyde. Reaction R03313.
(3) L-Glutamate 5-semialdehyde => (S)-1-Pyrroline-5-carboxylate. L-Glutamate 5-semialdehyde <=> (S)-1-Pyrroline-5-carboxylate + H2O (R03314). Non-enzymatic.
(4) (S)-1-Pyrroline-5-carboxylate => L-Proline. L-Proline + NADP+ <=> (S)-1-Pyrroline-5-carboxylate + NADPH + H+ (R01251, EC 1.5.1.2). Catalysed by pyrroline-5-carboxylate reductase: proC (D210916_24080).

[Further reactions]
* L-Homoserine => O-Succinyl-L-homoserine. Succinyl-CoA + L-Homoserine <=> CoA + O-Succinyl-L-homoserine (R01777, EC 2.3.1.46). Catalysed by homoserine O-succinyltransferase/O-acetyltransferase: metA (D210916_22480).
* N-(L-Arginino)succinate => L-Arginine + Fumarate. N-(L-Arginino)succinate <=> Fumarate + L-Arginine (R01086, EC 4.3.2.1). Catalysed by argininosuccinate lyase: argH (D210916_01300).
* L-Methionine => S-Adenosyl-L-methionine. Orthophosphate + Diphosphate + S-Adenosyl-L-methionine <=> ATP + L-Methionine + H2O (R00177, EC 2.5.1.6). Catalysed by S-adenosylmethionine synthetase: metK (D210916_04840).
* S-Adenosyl-L-homocysteine => S-Ribosyl-L-homocysteine. S-Adenosyl-L-homocysteine + H2O <=> S-Ribosyl-L-homocysteine + Adenine (R00194, EC 3.2.2.9). Catalysed by adenosylhomocysteine nucleosidase: mtnN (D210916_24770).
* Indoleglycerol phosphate => L-Tryptophan. L-Serine + Indoleglycerol phosphate <=> L-Tryptophan + D-Glyceraldehyde 3-phosphate + H2O (R02722, EC 4.2.1.20). Catalysed by tryptophan synthase alpha chain: trpA (D210916_19860).
* D-Fructose 6-phosphate <=> D-Fructose 1,6-bisphosphate. ATP + D-Fructose 6-phosphate <=> ADP + D-Fructose 1,6-bisphosphate (R00756, EC 2.7.1.11). Catalysed by 6-phosphofructokinase 1: pfkA (D210916_14690).
* L-Arogenate => L-Phenylalanine. L-Arogenate <=> L-Phenylalanine + H2O + CO2 (R00691, EC 4.2.1.51). Catalysed by chorismate mutase / prephenate dehydratase: pheA.
* 3-Methyl-2-oxobutanoic acid => alpha-Isopropylmalate. alpha-Isopropylmalate + CoA <=> Acetyl-CoA + 3-Methyl-2-oxobutanoic acid + H2O (R01213, EC 2.3.3.13). Catalysed by 2-isopropylmalate synthase: leuA (D210916_05750).
* alpha-Isopropylmalate => (2R,3S)-3-Isopropylmalate. (2R,3S)-3-Isopropylmalate <=> alpha-Isopropylmalate (R10170, EC 4.2.1.33). Catalysed by 3-isopropylmalate/(R)-2-methylmalate dehydratase large subunit: leuC_1, leuC_2, leuC_3; 3-isopropylmalate/(R)-2-methylmalate dehydratase small subunit: leuD_1, leuD_2, leuD_3.
* (2R,3S)-3-Isopropylmalate => 4-Methyl-2-oxopentanoate. (2R,3S)-3-Isopropylmalate + NAD+ <=> 4-Methyl-2-oxopentanoate + CO2 + NADH + H+ (R10052, EC 1.1.1.85). Catalysed by 3-isopropylmalate dehydrogenase: leuB.
* L-Glutamate => L-Glutamine. ATP + L-Glutamate + Ammonia <=> ADP + Orthophosphate + L-Glutamine (R00253, EC 6.3.1.2). Catalysed by glutamine synthetase: glnA (D210916_25280).
* L-Glutamine => L-Glutamate. 2 L-Glutamate + NADP+ <=> L-Glutamine + 2-Oxoglutarate + NADPH + H+ (R00114, EC 1.4.1.13). Catalysed by glutamate synthase (NADPH) large chain: gltB (D210916_24730).
* Glycine <=> L-Serine. 5,10-Methylenetetrahydrofolate + Glycine + H2O <=> Tetrahydrofolate + L-Serine (R00945, EC 2.1.2.1). Catalysed by glycine hydroxymethyltransferase: glyA (D210916_09270).
* (S)-1-Pyrroline-5-carboxylate => L-Proline. L-Proline + NAD+ <=> (S)-1-Pyrroline-5-carboxylate + NADH + H+ (R01248, EC 1.5.1.2). Catalysed by pyrroline-5-carboxylate reductase: proC.
* L-Phenylalanine => L-Tyrosine. Tetrahydrobiopterin + L-Phenylalanine + Oxygen <=> Dihydrobiopterin + L-Tyrosine + H2O (R01795, EC 1.14.16.1). Catalysed by phenylalanine-4-hydroxylase: phhA (D210916_22180).
* L-Histidinol => L-Histidine. L-Histidinol + 2 NAD+ + H2O <=> L-Histidine + 2 NADH + 2 H+ (R01158, EC 1.1.1.23). Catalysed by histidinol dehydrogenase: hisD.

[Modules complete in this genome]
* Valine/isoleucine biosynthesis, pyruvate => valine / 2-oxobutanoate => isoleucine (M00019)
* Shikimate pathway, phosphoenolpyruvate + erythrose-4P => chorismate (M00022)
* Tryptophan biosynthesis, chorismate => tryptophan (M00023)
* Histidine biosynthesis, PRPP => histidine (M00026)
* Citrate cycle, first carbon oxidation, oxaloacetate => 2-oxoglutarate (M00010)
* Glycolysis, core module involving three-carbon compounds (M00002)
* Pentose phosphate pathway, non-oxidative phase, fructose-6P => ribose-5P (M00007)
* Lysine biosynthesis, succinyl-DAP pathway, aspartate => lysine (M00016)
* Isoleucine biosynthesis, threonine => 2-oxobutanoate => isoleucine (M00570)
* Leucine biosynthesis, 2-oxoisovalerate => 2-oxoisocaproate (M00432)
